sitosterol degradation to androstenedione in an organism or community that the file does not name
Subsystem of filtered-Reactions.tbl (DriesClose/Validation-PaRMMoSaHN), a genome-scale metabolic model of an organism or community that the file does not name. It holds 19 reactions and 1 gene.

reaction | equation | compartment | EC | gene rule | PMID
Succinyl-CoA:acetyl-CoA C-acyltransferase | CoA + 3-Oxoadipyl-CoA → Acetyl-CoA + Succinyl-CoA | cytosol | 2.3.1.9, 2.3.1.16 | OCPOBL_18985 | -
acetyl-CoA:propanoyl-CoA 2-C-acetyltransferase | Acetyl-CoA + Propionyl-CoA ⇌ CoA + 2-Methylacetoacetyl-CoA | cytosol | 2.3.1.9, 2.3.1.16 | OCPOBL_18985 | -
butanoyl-CoA:acetyl-CoA C-butanoyltransferase | Acetyl-CoA + Butyryl-CoA ⇌ CoA + 3-Oxohexanoyl-CoA | cytosol | 2.3.1.9, 2.3.1.16 | OCPOBL_18985 | -
Octanoyl-CoA:acetyl-CoA C-acyltransferase | Acetyl-CoA + Octanoyl-CoA ⇌ CoA + 3-Oxodecanoyl-CoA | cytosol | 2.3.1.9, 2.3.1.16 | OCPOBL_18985 | -
myristoyl-CoA:acetylCoA C-myristoyltransferase | Acetyl-CoA + Myristoyl-CoA ⇌ CoA + 3-Oxopalmitoyl-CoA | cytosol | 2.3.1.9, 2.3.1.16 | OCPOBL_18985 | -
Decanoyl-CoA:acetyl-CoA C-acyltransferase | Acetyl-CoA + Decanoyl-CoA ⇌ CoA + 3-Oxododecanoyl-CoA | cytosol | 2.3.1.9, 2.3.1.16 | OCPOBL_18985 | -
Hexanoyl-CoA:acetyl-CoA C-acyltransferase | Acetyl-CoA + Hexanoyl-CoA ⇌ CoA + 3-Oxooctanoyl-CoA | cytosol | 2.3.1.9, 2.3.1.16 | OCPOBL_18985 | -
rxn03796 | CoA + Benzoyl acetyl-CoA ⇌ H+ + Acetyl-CoA + Benzoyl-CoA | cytosol | 2.3.1.9, 2.3.1.16 | OCPOBL_18985 | -
Acyl-CoA:acetyl-CoA C-acyltransferase | Acetyl-CoA + Acyl-CoA ⇌ CoA + 3-Oxoacyl-CoA | cytosol | 2.3.1.9, 2.3.1.16 | OCPOBL_18985 | -
Lauroyl-CoA:acetyl-CoA C-acyltransferase | Acetyl-CoA + Lauroyl-CoA ⇌ CoA + 3-Oxotetradecanoyl-CoA | cytosol | 2.3.1.9, 2.3.1.16 | OCPOBL_18985 | -
rxn07681 | Acetyl-CoA + OPC6-CoA ⇌ CoA + 3-Oxo-OPC8-CoA | cytosol | 2.3.1.9, 2.3.1.16 | OCPOBL_18985 | -
rxn07685 | Acetyl-CoA + OPC4-CoA ⇌ CoA + 3-Oxo-OPC6-CoA | cytosol | 2.3.1.9, 2.3.1.16 | OCPOBL_18985 | -
rxn07689 | Acetyl-CoA + (+)-7-Isojasmonic acid CoA ⇌ CoA + 3-Oxo-OPC4-CoA | cytosol | 2.3.1.9, 2.3.1.16 | OCPOBL_18985 | -
rxn07727 | Acetyl-CoA + (4Z,7Z,10Z,13Z,16Z,19Z)-Docosahexaenoyl-CoA ⇌ CoA + (6Z,9Z,12Z,15Z,18Z,21Z)-3-Oxotetracosahexa-6,9,12,15,18,21-enoyl-CoA | cytosol | 2.3.1.9, 2.3.1.16 | OCPOBL_18985 | -
rxn07743 | Acetyl-CoA + (4Z,7Z,10Z,13Z,16Z)-Docosapentaenoyl-CoA ⇌ CoA + (6Z,9Z,12Z,15Z,18Z)-3-Oxotetracosapenta-6,9,12,15,18-enoyl-CoA | cytosol | 2.3.1.9, 2.3.1.16 | OCPOBL_18985 | -
7-methyl-3-oxo-6-octenoyl-CoA:acetyl-CoA C-acyltransferase | CoA + 7-Methyl-3-oxo-6-octenoyl-CoA ⇌ Acetyl-CoA + 5-Methylhex-4-enoyl-CoA | cytosol | 2.3.1.9, 2.3.1.16 | OCPOBL_18985 | -
3-methylcrotonyl-CoA:acetyl-CoA C-acyltransferase | CoA + 5-Methyl-3-oxo-4-hexenoyl-CoA ⇌ H+ + Acetyl-CoA + Dimethylacryloyl-CoA | cytosol | 2.3.1.9, 2.3.1.16 | OCPOBL_18985 | -
acetyl-CoA C-acyltransferase, putative / 3-ketoacyl-CoA thiolase, putative | CoA + 3alpha,7alpha-Dihydroxy-5beta-24-oxocholestanoyl-CoA → Propionyl-CoA + Chenodeoxyglycocholoyl-CoA | cytosol | 2.3.1.9, 2.3.1.16 | OCPOBL_18985 | -
3-ketoacyl-CoA thiolase | CoA + 3-Oxostearoyl-CoA → H+ + Acetyl-CoA + Palmitoyl-CoA | cytosol | 2.3.1.9, 2.3.1.16 | OCPOBL_18985 | -